AGORA2 Enterococcus faecalis T2: Pyrimidine synthesis
Organism: Enterococcus faecalis T2
22 reactions and 17 genes.

1. Carbamoyl-Phosphate Synthase (Glutamine-Hydrolysing) (CBPS), EC 6.3.5.5
   2 ATP + L-glutamine + H2O + Bicarbonate → 2 ADP + Carbamoyl phosphate + L-glutamate + 2 H+ + phosphate  (cytosol)
   Genes: 565637.4.1888_4.peg or 565637.4.1889_1.peg

2. aspartate carbamoyltransferase (ASPCT), EC 2.1.3.2
   L-aspartate + Carbamoyl phosphate → N-Carbamoyl-L-aspartate + H+ + phosphate  (cytosol)
   Genes: 565637.4.1886_5.peg

3. Dihydroorotase (DHORTS), EC 3.5.2.3
   (S)-dihydroorotate + H2O ⇌ N-Carbamoyl-L-aspartate + H+  (cytosol)
   Genes: 565637.4.1887_6.peg

4. CTP Synthase (Glutamine) (CTPS2), EC 6.3.4.2
   ATP + L-glutamine + H2O + UTP → ADP + CTP + L-glutamate + 2 H+ + phosphate  (cytosol)
   Genes: 565637.4.2452_19.peg

5. Fumarate dependent DHORD (DHORDfum), EC 1.3.98.1
   (S)-dihydroorotate + Fumarate → Orotate + Succinate  (cytosol)
   Genes: 565637.4.65_9.peg

6. Orotidine-5-phosphate pyrophosphate phosphoribosyltransferase (OROTPT), EC 2.4.2.10
   Orotate + 5-Phospho-alpha-D-ribose 1-diphosphate → Orotidine 5-phosphate + Diphosphate  (cytosol)
   Genes: 565637.4.1893_13.peg

7. Orotidine-5-Phosphate Decarboxylase (OMPDC), EC 4.1.1.23
   H+ + Orotidine 5-phosphate → CO2 + UMP  (cytosol)
   Genes: 565637.4.1892_14.peg

8. Uridine Kinase (ATP:Uridine) (URIK1), EC 2.7.1.213, 2.7.1.48
   ATP + Uridine → ADP + H+ + UMP  (cytosol)
   Genes: EFBG_RS10950 or WP_002355702.1

9. cytidine kinase (dCTP:Cytidine) (URIK10), EC 2.7.1.48
   Cytidine + dCTP → CMP + dCDP + H+  (cytosol)
   Genes: EFBG_RS10950

10. cytidine kinase (dUTP:Cytidine) (URIK11), EC 2.7.1.48
   Cytidine + dUTP → CMP + dUDP + H+  (cytosol)
   Genes: EFBG_RS10950

11. cytidine kinase (dATP:Cytidine) (URIK12), EC 2.7.1.48
   Cytidine + dATP → CMP + dADP + H+  (cytosol)
   Genes: EFBG_RS10950

12. cytidine kinase (dGTP:Cytidine) (URIK13), EC 2.7.1.48
   Cytidine + dGTP → CMP + dGDP + H+  (cytosol)
   Genes: EFBG_RS10950

13. cytidine kinase (dTTP:Cytidine) (URIK14), EC 2.7.1.48
   Cytidine + dTTP → CMP + dTDP + H+  (cytosol)
   Genes: EFBG_RS10950

14. uridine kinase (GTP:Uridine) (URIK2), EC 2.7.1.48
   GTP + Uridine → GDP + H+ + UMP  (cytosol)
   Genes: EFBG_RS10950 or WP_002355702.1

15. uridine kinase (ITP:Uridine) (URIK3), EC 2.7.1.48
   ITP(3-) + Uridine → H+ + IDP(3-) + UMP  (cytosol)
   Genes: EFBG_RS10950 or WP_002355702.1

16. uridine kinase (UTP:Uridine) (URIK4), EC 2.7.1.48
   Uridine + UTP → H+ + UDP + UMP  (cytosol)
   Genes: EFBG_RS10950

17. uridine kinase (dCTP:Uridine) (URIK5), EC 2.7.1.48
   dCTP + Uridine → dCDP + H+ + UMP  (cytosol)
   Genes: EFBG_RS10950

18. uridine kinase (dUTP:Uridine) (URIK6), EC 2.7.1.48
   dUTP + Uridine → dUDP + H+ + UMP  (cytosol)
   Genes: EFBG_RS10950

19. uridine kinase (dATP:Uridine) (URIK7), EC 2.7.1.48
   dATP + Uridine → dADP + H+ + UMP  (cytosol)
   Genes: EFBG_RS10950

20. uridine kinase (dGTP:Uridine) (URIK8), EC 2.7.1.48
   dGTP + Uridine → dGDP + H+ + UMP  (cytosol)
   Genes: EFBG_RS10950

21. uridine kinase (dTTP:Uridine) (URIK9), EC 2.7.1.48
   dTTP + Uridine → dTDP + H+ + UMP  (cytosol)
   Genes: EFBG_RS10950

22. yUMP synthetase (YUMPS), EC 4.2.1.70
   alpha-D-Ribose 5-phosphate + uracil ⇌ H2O + Pseudouridine 5-phosphate  (cytosol)
   Genes: (EFBG_RS21575 and (EFBG_RS15090 or EFBG_RS13190)) or (unknown gene and (WP_002357624.1 or EFBG_RS20740) and unknown gene and EFBG_RS19850 and unknown gene and EFBG_RS10155)

Genes: 565637.4.1886_5.peg, 565637.4.1888_4.peg, 565637.4.1889_1.peg, 565637.4.2452_19.peg, 565637.4.65_9.peg, 565637.4.1887_6.peg, 565637.4.1892_14.peg, 565637.4.1893_13.peg, EFBG_RS10950, WP_002355702.1, EFBG_RS21575, EFBG_RS15090, EFBG_RS13190, WP_002357624.1, EFBG_RS20740, EFBG_RS19850, EFBG_RS10155